# Biosynthesis of cofactors - Thermodesulfovibrio autotrophicus
KEGG pathway taut01240
Organism: Thermodesulfovibrio autotrophicus (Prokaryotes > Bacteria > Nitrospirota > Thermodesulfovibrio)
Derived from the reference map by orthology, which does not show that the pathway is active here.
Class: Pathway map

Cobalamin biosynthesis, cobyrinate a,c-diamide => cobalamin (module M00122, complete in this genome):
(1) Cob(II)yrinate a,c diamide => Adenosyl cobyrinate a,c diamide. 2 ATP + 2 Cob(II)yrinate a,c diamide + [Reduced NADPH---hemoprotein reductase] <=> 2 Triphosphate + 2 Adenosyl cobyrinate a,c diamide + [Oxidized NADPH---hemoprotein reductase] (R12184, EC 2.5.1.17). Catalysed by cob(I)alamin adenosyltransferase: V4D30_08820.
(2) Adenosyl cobyrinate a,c diamide => Adenosyl cobyrinate hexaamide. Adenosyl cobyrinate a,c diamide + 4 L-Glutamine + 4 ATP + 4 H2O <=> Adenosyl cobyrinate hexaamide + 4 L-Glutamate + 4 Orthophosphate + 4 ADP (R05225, EC 6.3.5.10). Catalysed by adenosylcobyric acid synthase: V4D30_01935.
(3) Adenosyl cobyrinate hexaamide => Adenosyl cobinamide. ATP + Adenosyl cobyrinate hexaamide + (R)-1-Aminopropan-2-ol <=> ADP + Orthophosphate + Adenosyl cobinamide (R07302, EC 6.3.1.10). Catalysed by adenosylcobinamide-phosphate synthase: cbiB (V4D30_01940).
(4) Adenosyl cobinamide => Adenosyl cobinamide phosphate. Adenosyl cobinamide + ATP <=> Adenosyl cobinamide phosphate + ADP (R05221, EC 2.7.1.156). Catalysed by adenosylcobinamide kinase / adenosylcobinamide-phosphate guanylyltransferase: cobU (V4D30_01950). Alternatively: Adenosyl cobinamide + GTP <=> Adenosyl cobinamide phosphate + GDP (R06558, EC 2.7.1.156). Catalysed by adenosylcobinamide kinase / adenosylcobinamide-phosphate guanylyltransferase: cobU.
- Alternative to steps 3-4: Adenosyl cobyrinate hexaamide => Adenosyl cobinamide phosphate. Adenosyl cobyrinate hexaamide + D-1-Aminopropan-2-ol O-phosphate + ATP <=> Adenosyl cobinamide phosphate + ADP + Orthophosphate (R06529, EC 6.3.1.10). Catalysed by adenosylcobinamide-phosphate synthase: cbiB.
(5) Adenosyl cobinamide phosphate => Adenosine-GDP-cobinamide. Adenosyl cobinamide phosphate + GTP <=> Adenosine-GDP-cobinamide + Diphosphate (R05222, EC 2.7.7.62). Catalysed by adenosylcobinamide kinase / adenosylcobinamide-phosphate guanylyltransferase: cobU.
(6) New starting compound: Dimethylbenzimidazole => N1-(5-Phospho-alpha-D-ribosyl)-5,6-dimethylbenzimidazole. Nicotinate D-ribonucleotide + Dimethylbenzimidazole <=> Nicotinate + N1-(5-Phospho-alpha-D-ribosyl)-5,6-dimethylbenzimidazole + H+ (R04148, EC 2.4.2.21). Catalysed by nicotinate-nucleotide--dimethylbenzimidazole phosphoribosyltransferase: cobT (V4D30_01925).
(7) N1-(5-Phospho-alpha-D-ribosyl)-5,6-dimethylbenzimidazole => alpha-Ribazole. N1-(5-Phospho-alpha-D-ribosyl)-5,6-dimethylbenzimidazole + H2O <=> alpha-Ribazole + Orthophosphate (R04594, EC 3.1.3.73). Catalysed by alpha-ribazole phosphatase: V4D30_08815.
(8) Adenosine-GDP-cobinamide + alpha-Ribazole => Cobamide coenzyme. Cobamide coenzyme + GMP <=> Adenosine-GDP-cobinamide + alpha-Ribazole (R05223, EC 2.7.8.26). Catalysed by adenosylcobinamide-GDP ribazoletransferase: cobS (V4D30_01930).

Pyrimidine ribonucleotide biosynthesis, UMP => UDP/UTP,CDP/CTP (module M00052, complete in this genome):
(1) UMP <=> UDP. ATP + UMP <=> ADP + UDP (R00158, EC 2.7.4.22). Catalysed by uridylate kinase: pyrH (V4D30_04985).
(2) UDP <=> UTP. ATP + UDP <=> ADP + UTP (R00156, EC 2.7.4.6). Catalysed by nucleoside-diphosphate kinase: ndk (V4D30_05740).
(3) UTP => CTP. ATP + UTP + Ammonia <=> ADP + Orthophosphate + CTP (R00571, EC 6.3.4.2). Catalysed by CTP synthase: V4D30_08065. Alternatively: ATP + UTP + L-Glutamine + H2O <=> ADP + Orthophosphate + CTP + L-Glutamate (R00573, EC 6.3.4.2). Catalysed by CTP synthase: V4D30_08065.
(4) CTP <=> CDP. ATP + CDP <=> ADP + CTP (R00570, EC 2.7.4.6). Catalysed by nucleoside-diphosphate kinase: ndk.

NAD biosynthesis, aspartate => quinolinate => NAD (module M00115, complete in this genome):
(1) L-Aspartate => Iminoaspartate. L-Aspartate + Oxygen <=> Iminoaspartate + Hydrogen peroxide (R00481, EC 1.4.3.16). Catalysed by L-aspartate oxidase: nadB (V4D30_00180).
(2) Iminoaspartate => Quinolinate. Quinolinate + 2 H2O + Orthophosphate <=> Iminoaspartate + Glycerone phosphate (R04292, EC 2.5.1.72). Catalysed by quinolinate synthase: nadA (V4D30_05780).
(3) Quinolinate => Nicotinate D-ribonucleotide. Nicotinate D-ribonucleotide + Diphosphate + CO2 <=> Quinolinate + 5-Phospho-alpha-D-ribose 1-diphosphate (R03348, EC 2.4.2.19). Catalysed by nicotinate-nucleotide pyrophosphorylase (carboxylating): nadC (V4D30_04315).
(4) Nicotinate D-ribonucleotide => Deamino-NAD+. ATP + Nicotinate D-ribonucleotide <=> Diphosphate + Deamino-NAD+ (R03005, EC 2.7.7.18). Catalysed by nicotinate-nucleotide adenylyltransferase: nadD (V4D30_03465).
(5) Deamino-NAD+ => NAD+. ATP + Deamino-NAD+ + L-Glutamine + H2O <=> AMP + Diphosphate + NAD+ + L-Glutamate (R00257, EC 6.3.5.1). Catalysed by NAD+ synthase (glutamine-hydrolysing): V4D30_09425.

Pantothenate biosynthesis, valine/L-aspartate => pantothenate (module M00119, complete in this genome):
(1) L-Valine <=> 3-Methyl-2-oxobutanoic acid. L-Valine + 2-Oxoglutarate <=> 3-Methyl-2-oxobutanoic acid + L-Glutamate (R01214, EC 2.6.1.42). Catalysed by branched-chain amino acid aminotransferase: V4D30_02705.
(2) 3-Methyl-2-oxobutanoic acid => 2-Dehydropantoate. 5,10-Methylenetetrahydrofolate + 3-Methyl-2-oxobutanoic acid + H2O <=> Tetrahydrofolate + 2-Dehydropantoate (R01226, EC 2.1.2.11). Catalysed by 3-methyl-2-oxobutanoate hydroxymethyltransferase: panB (V4D30_07885).
(3) 2-Dehydropantoate => (R)-Pantoate. (R)-Pantoate + NADP+ <=> 2-Dehydropantoate + NADPH + H+ (R02472, EC 1.1.1.169). Catalysed by 2-dehydropantoate 2-reductase: V4D30_00635.
(4) New starting compound: L-Aspartate => beta-Alanine. L-Aspartate <=> beta-Alanine + CO2 (R00489, EC 4.1.1.11). Catalysed by aspartate 1-decarboxylase: panD (V4D30_07320).
(5) (R)-Pantoate + beta-Alanine => Pantothenate. ATP + (R)-Pantoate + beta-Alanine <=> AMP + Diphosphate + Pantothenate (R02473, EC 6.3.2.1). Catalysed by pantoate--beta-alanine ligase: panC (V4D30_09500).

Coenzyme A biosynthesis, pantothenate => CoA (module M00120, complete in this genome):
(1) Pantothenate => D-4'-Phosphopantothenate. ATP + Pantothenate <=> ADP + D-4'-Phosphopantothenate (R03018, EC 2.7.1.33). Catalysed by type III pantothenate kinase: V4D30_00680.
(2) D-4'-Phosphopantothenate => (R)-4'-Phosphopantothenoyl-L-cysteine. CTP + D-4'-Phosphopantothenate + L-Cysteine <=> CMP + Diphosphate + (R)-4'-Phosphopantothenoyl-L-cysteine (R04231, EC 6.3.2.5). Catalysed by phosphopantothenoylcysteine decarboxylase / phosphopantothenate---cysteine ligase: coaBC (V4D30_05680).
(3) (R)-4'-Phosphopantothenoyl-L-cysteine => Pantetheine 4'-phosphate. (R)-4'-Phosphopantothenoyl-L-cysteine <=> Pantetheine 4'-phosphate + CO2 (R03269, EC 4.1.1.36). Catalysed by phosphopantothenoylcysteine decarboxylase / phosphopantothenate---cysteine ligase: coaBC.
(4) Pantetheine 4'-phosphate => Dephospho-CoA. ATP + Pantetheine 4'-phosphate <=> Diphosphate + Dephospho-CoA (R03035, EC 2.7.7.3). Catalysed by pantetheine-phosphate adenylyltransferase: coaD (V4D30_01540).
(5) Dephospho-CoA => CoA. ATP + Dephospho-CoA <=> ADP + CoA (R00130, EC 2.7.1.24). Catalysed by dephospho-CoA kinase: coaE (V4D30_02035).

Biotin biosynthesis, pimeloyl-ACP/CoA => biotin (module M00123, complete in this genome):
(1) Pimeloyl-[acyl-carrier protein] => 8-Amino-7-oxononanoate. Pimeloyl-[acyl-carrier protein] + L-Alanine <=> 8-Amino-7-oxononanoate + Acyl-carrier protein + CO2 (R10124, EC 2.3.1.47). Catalysed by 8-amino-7-oxononanoate synthase: V4D30_00335.
(2) New starting compound: Pimeloyl-CoA => 8-Amino-7-oxononanoate. Pimeloyl-CoA + L-Alanine <=> 8-Amino-7-oxononanoate + CoA + CO2 (R03210, EC 2.3.1.47). Catalysed by 8-amino-7-oxononanoate synthase: V4D30_00335.
(3) 8-Amino-7-oxononanoate => 7,8-Diaminononanoate. S-Adenosyl-L-methionine + 8-Amino-7-oxononanoate <=> S-Adenosyl-4-methylthio-2-oxobutanoate + 7,8-Diaminononanoate (R03231, EC 2.6.1.62). Catalysed by adenosylmethionine---8-amino-7-oxononanoate aminotransferase: bioA (V4D30_05530).
(4) 7,8-Diaminononanoate => Dethiobiotin. ATP + 7,8-Diaminononanoate + CO2 <=> ADP + Orthophosphate + Dethiobiotin (R03182, EC 6.3.3.3). Catalysed by dethiobiotin synthetase: bioD (V4D30_07315).
(5) Dethiobiotin => Biotin. Dethiobiotin + Sulfur donor + 2 S-Adenosyl-L-methionine + 2 e- + 2 H+ <=> Biotin + 2 L-Methionine + 2 5'-Deoxyadenosine (R01078, EC 2.8.1.6). Catalysed by biotin synthase: hydE (V4D30_01405), bioB (V4D30_01510).

Adenine ribonucleotide biosynthesis, IMP => ADP,ATP (module M00049, complete in this genome):
(1) IMP => N6-(1,2-Dicarboxyethyl)-AMP. GTP + IMP + L-Aspartate <=> GDP + Orthophosphate + N6-(1,2-Dicarboxyethyl)-AMP (R01135, EC 6.3.4.4). Catalysed by adenylosuccinate synthase: V4D30_03585.
(2) N6-(1,2-Dicarboxyethyl)-AMP => AMP. N6-(1,2-Dicarboxyethyl)-AMP <=> Fumarate + AMP (R01083, EC 4.3.2.2). Catalysed by adenylosuccinate lyase: purB (V4D30_09800).
(3) AMP => ADP. ATP + AMP <=> 2 ADP (R00127, EC 2.7.4.3). Catalysed by adenylate kinase: V4D30_05915.
(4) ADP => ATP. ATP + NDP <=> ADP + Nucleoside triphosphate (R00331, EC 2.7.4.6). Catalysed by nucleoside-diphosphate kinase: ndk.

C1-unit interconversion, prokaryotes (module M00140, complete in this genome):
(1) Tetrahydrofolate => 5,10-Methylenetetrahydrofolate. 5,10-Methylenetetrahydrofolate + Glycine + H2O <=> Tetrahydrofolate + L-Serine (R00945, EC 2.1.2.1). Catalysed by glycine hydroxymethyltransferase: glyA (V4D30_09945).
(2) 5,10-Methylenetetrahydrofolate <=> 5,10-Methenyltetrahydrofolate. 5,10-Methylenetetrahydrofolate + NADP+ <=> 5,10-Methenyltetrahydrofolate + NADPH (R01220, EC 1.5.1.5). Catalysed by methylenetetrahydrofolate dehydrogenase (NADP+) / methenyltetrahydrofolate cyclohydrolase: folD (V4D30_00200).
(3) 5,10-Methenyltetrahydrofolate <=> 10-Formyltetrahydrofolate. 5,10-Methenyltetrahydrofolate + H2O <=> 10-Formyltetrahydrofolate + H+ (R01655, EC 3.5.4.9). Catalysed by methylenetetrahydrofolate dehydrogenase (NADP+) / methenyltetrahydrofolate cyclohydrolase: folD.
(4) 10-Formyltetrahydrofolate => Tetrahydrofolate. Tetrahydrofolate + Formate + ATP <=> ADP + Orthophosphate + 10-Formyltetrahydrofolate (R00943, EC 6.3.4.3). Catalysed by formate--tetrahydrofolate ligase: V4D30_05620.

Heme biosynthesis, plants and bacteria, glutamate => heme (module M00121, partly present):
(1) L-Glutamate => L-Glutamyl-tRNA(Glu). tRNA(Glu) + L-Glutamate + ATP <=> L-Glutamyl-tRNA(Glu) + Diphosphate + AMP (R05578, EC 6.1.1.17). Catalysed by glutamyl-tRNA synthetase: gltX (V4D30_08610).
(2) L-Glutamyl-tRNA(Glu) => (S)-4-Amino-5-oxopentanoate. L-Glutamyl-tRNA(Glu) + NADPH + H+ <=> (S)-4-Amino-5-oxopentanoate + tRNA(Glu) + NADP+ (R04109, EC 1.2.1.70). Catalysed by glutamyl-tRNA reductase: hemA (V4D30_04690).
(3) (S)-4-Amino-5-oxopentanoate => 5-Aminolevulinate. 5-Aminolevulinate <=> (S)-4-Amino-5-oxopentanoate (R02272, EC 5.4.3.8). Catalysed by glutamate-1-semialdehyde 2,1-aminomutase: hemL (V4D30_08210).
(4) 5-Aminolevulinate => Porphobilinogen. 2 5-Aminolevulinate <=> Porphobilinogen + 2 H2O (R00036, EC 4.2.1.24). Catalysed by porphobilinogen synthase: hemB (V4D30_01965).
(5) Porphobilinogen => Hydroxymethylbilane. 4 Porphobilinogen + H2O <=> Hydroxymethylbilane + 4 Ammonia (R00084, EC 2.5.1.61). Catalysed by hydroxymethylbilane synthase: hemC (V4D30_04685).
(6) Hydroxymethylbilane => Uroporphyrinogen III. Hydroxymethylbilane <=> Uroporphyrinogen III + H2O (R03165, EC 4.2.1.75). Catalysed by uroporphyrinogen III methyltransferase / synthase: cobA (V4D30_04680).
(7) Uroporphyrinogen III => Coproporphyrinogen III. Uroporphyrinogen III <=> Coproporphyrinogen III + 4 CO2 (R03197, EC 4.1.1.37). Catalysed by uroporphyrinogen decarboxylase: hemE (V4D30_01525).
(8) Coproporphyrinogen III => Protoporphyrinogen IX. Reaction R03220 or R06895. No gene is listed for this step.
(9) Protoporphyrinogen IX => Protoporphyrin. Protoporphyrinogen IX + 3 Oxygen <=> Protoporphyrin + 3 Hydrogen peroxide (R03222, EC 1.3.3.4). Catalysed by protoporphyrinogen/coproporphyrinogen III oxidase: hemG (V4D30_04675).
(10) Protoporphyrin => Heme. Protoporphyrin + Fe2+ <=> Heme + 2 H+ (R00310, EC 4.98.1.1). Catalysed by protoporphyrin/coproporphyrin ferrochelatase: hemH (V4D30_01710).

Riboflavin biosynthesis, plants and bacteria, GTP => riboflavin/FMN/FAD (module M00125, partly present):
(1) GTP => 2,5-Diamino-6-(5-phospho-D-ribosylamino)pyrimidin-4(3H)-one. GTP + 4 H2O <=> Formate + 2,5-Diamino-6-(5-phospho-D-ribosylamino)pyrimidin-4(3H)-one + 2 Orthophosphate (R00425, EC 3.5.4.25). Catalysed by 3,4-dihydroxy 2-butanone 4-phosphate synthase / GTP cyclohydrolase II: V4D30_06725.
(2) 2,5-Diamino-6-(5-phospho-D-ribosylamino)pyrimidin-4(3H)-one => 5-Amino-6-(5'-phosphoribosylamino)uracil. 2,5-Diamino-6-(5-phospho-D-ribosylamino)pyrimidin-4(3H)-one + H2O <=> 5-Amino-6-(5'-phosphoribosylamino)uracil + Ammonia (R03459, EC 3.5.4.26). Catalysed by diaminohydroxyphosphoribosylaminopyrimidine deaminase / 5-amino-6-(5-phosphoribosylamino)uracil reductase: ribD (V4D30_00440).
(3) 5-Amino-6-(5'-phosphoribosylamino)uracil => 5-Amino-6-(5'-phospho-D-ribitylamino)uracil. 5-Amino-6-(5'-phospho-D-ribitylamino)uracil + NADP+ <=> 5-Amino-6-(5'-phosphoribosylamino)uracil + NADPH + H+ (R03458, EC 1.1.1.193). Catalysed by diaminohydroxyphosphoribosylaminopyrimidine deaminase / 5-amino-6-(5-phosphoribosylamino)uracil reductase: ribD.
(4) 5-Amino-6-(5'-phospho-D-ribitylamino)uracil => 5-Amino-6-(1-D-ribitylamino)uracil. Reaction R07280. No gene is listed for this step.
(5) New starting compound: D-Ribulose 5-phosphate => L-3,4-Dihydroxybutan-2-one 4-phosphate. D-Ribulose 5-phosphate <=> L-3,4-Dihydroxybutan-2-one 4-phosphate + Formate (R07281, EC 4.1.99.12). Catalysed by 3,4-dihydroxy 2-butanone 4-phosphate synthase / GTP cyclohydrolase II: V4D30_06725.
(6) 5-Amino-6-(1-D-ribitylamino)uracil + L-3,4-Dihydroxybutan-2-one 4-phosphate => 6,7-Dimethyl-8-(D-ribityl)lumazine. 5-Amino-6-(1-D-ribitylamino)uracil + L-3,4-Dihydroxybutan-2-one 4-phosphate <=> 6,7-Dimethyl-8-(D-ribityl)lumazine + 2 H2O + Orthophosphate (R04457, EC 2.5.1.78). Catalysed by 6,7-dimethyl-8-ribityllumazine synthase: ribE (V4D30_05970).
(7) 6,7-Dimethyl-8-(D-ribityl)lumazine => Riboflavin. 2 6,7-Dimethyl-8-(D-ribityl)lumazine <=> Riboflavin + 5-Amino-6-(1-D-ribitylamino)uracil (R00066, EC 2.5.1.9). Catalysed by riboflavin synthase: V4D30_03615.
(8) Riboflavin => FMN. ATP + Riboflavin <=> ADP + FMN (R00549, EC 2.7.1.26). Catalysed by riboflavin kinase / FMN adenylyltransferase: V4D30_02030.
(9) FMN => FAD. ATP + FMN <=> Diphosphate + FAD (R00161, EC 2.7.7.2). Catalysed by riboflavin kinase / FMN adenylyltransferase: V4D30_02030.

Heme biosynthesis, bacteria, glutamyl-tRNA => coproporphyrin III => heme (module M00926, partly present):
(1) L-Glutamyl-tRNA(Glu) => (S)-4-Amino-5-oxopentanoate. Reaction R04109 (hemA), as in step 2 of module M00121.
(2) (S)-4-Amino-5-oxopentanoate => 5-Aminolevulinate. Reaction R02272 (hemL), as in step 3 of module M00121.
(3) 5-Aminolevulinate => Porphobilinogen. Reaction R00036 (hemB), as in step 4 of module M00121.
(4) Porphobilinogen => Hydroxymethylbilane. Reaction R00084 (hemC), as in step 5 of module M00121.
(5) Hydroxymethylbilane => Uroporphyrinogen III. Reaction R03165 (cobA), as in step 6 of module M00121.
(6) Uroporphyrinogen III => Coproporphyrinogen III. Reaction R03197 (hemE), as in step 7 of module M00121.
(7) Coproporphyrinogen III => Coproporphyrin III. Coproporphyrinogen III + 3 Oxygen <=> Coproporphyrin III + 3 Hydrogen peroxide (R04178, EC 1.3.3.15). Catalysed by protoporphyrinogen/coproporphyrinogen III oxidase: hemG.
(8) Coproporphyrin III => Fe-coproporphyrin III. Fe-coproporphyrin III + 2 H+ <=> Coproporphyrin III + Fe2+ (R11329, EC 4.99.1.9). Catalysed by protoporphyrin/coproporphyrin ferrochelatase: hemH.
(9) Fe-coproporphyrin III => Heme. Reaction R11522. No gene is listed for this step.

Pimeloyl-ACP biosynthesis, BioC-BioH pathway, malonyl-ACP => pimeloyl-ACP (module M00572, partly present):
(1) Malonyl-[acyl-carrier protein] => Malonyl-[acp] methyl ester. S-Adenosyl-L-methionine + Malonyl-[acyl-carrier protein] <=> S-Adenosyl-L-homocysteine + Malonyl-[acp] methyl ester (R09543, EC 2.1.1.197). Catalysed by malonyl-CoA O-methyltransferase: V4D30_02640.
(2) Malonyl-[acp] methyl ester => 3-Ketoglutaryl-[acp] methyl ester. Malonyl-[acp] methyl ester + Malonyl-[acyl-carrier protein] <=> 3-Ketoglutaryl-[acp] methyl ester + CO2 + Acyl-carrier protein (R10115, EC 2.3.1.179). Catalysed by 3-oxoacyl-[acyl-carrier-protein] synthase II: fabF (V4D30_01340), V4D30_02425.
(3) 3-Ketoglutaryl-[acp] methyl ester => 3-Hydroxyglutaryl-[acp] methyl ester. 3-Ketoglutaryl-[acp] methyl ester + NADPH + H+ <=> 3-Hydroxyglutaryl-[acp] methyl ester + NADP+ (R10116, EC 1.1.1.100). Catalysed by 3-oxoacyl-[acyl-carrier protein] reductase: fabG (V4D30_01330).
(4) 3-Hydroxyglutaryl-[acp] methyl ester => Enoylglutaryl-[acp] methyl ester. 3-Hydroxyglutaryl-[acp] methyl ester <=> Enoylglutaryl-[acp] methyl ester + H2O (R10117, EC 4.2.1.59). Catalysed by 3-hydroxyacyl-[acyl-carrier-protein] dehydratase: fabZ (V4D30_03645).
(5) Enoylglutaryl-[acp] methyl ester => Glutaryl-[acp] methyl ester. Reaction R10118. No gene is listed for this step.
(6) Glutaryl-[acp] methyl ester => 3-Ketopimeloyl-[acp] methyl ester. Glutaryl-[acp] methyl ester + Malonyl-[acyl-carrier protein] <=> 3-Ketopimeloyl-[acp] methyl ester + CO2 + Acyl-carrier protein (R10119, EC 2.3.1.179). Catalysed by 3-oxoacyl-[acyl-carrier-protein] synthase II: fabF, V4D30_02425.
(7) 3-Ketopimeloyl-[acp] methyl ester => 3-Hydroxypimeloyl-[acp] methyl ester. 3-Ketopimeloyl-[acp] methyl ester + NADPH + H+ <=> 3-Hydroxypimeloyl-[acp] methyl ester + NADP+ (R10120, EC 1.1.1.100). Catalysed by 3-oxoacyl-[acyl-carrier protein] reductase: fabG.
(8) 3-Hydroxypimeloyl-[acp] methyl ester => Enoylpimeloyl-[acp] methyl ester. 3-Hydroxypimeloyl-[acp] methyl ester <=> Enoylpimeloyl-[acp] methyl ester + H2O (R10121, EC 4.2.1.59). Catalysed by 3-hydroxyacyl-[acyl-carrier-protein] dehydratase: fabZ.
(9) Enoylpimeloyl-[acp] methyl ester => Pimeloyl-[acyl-carrier protein] methyl ester. Reaction R10122. No gene is listed for this step.
(10) Pimeloyl-[acyl-carrier protein] methyl ester => Pimeloyl-[acyl-carrier protein]. Reaction R09725. No gene is listed for this step.

Siroheme biosynthesis, glutamyl-tRNA => siroheme (module M00846, partly present):
(1) L-Glutamyl-tRNA(Glu) => (S)-4-Amino-5-oxopentanoate. Reaction R04109 (hemA), as in step 2 of module M00121.
(2) (S)-4-Amino-5-oxopentanoate => 5-Aminolevulinate. Reaction R02272 (hemL), as in step 3 of module M00121.
(3) 5-Aminolevulinate => Porphobilinogen. Reaction R00036 (hemB), as in step 4 of module M00121.
(4) Porphobilinogen => Hydroxymethylbilane. Reaction R00084 (hemC), as in step 5 of module M00121.
(5) Hydroxymethylbilane => Uroporphyrinogen III. Reaction R03165 (cobA), as in step 6 of module M00121.
(6) Uroporphyrinogen III => Precorrin 2. 2 S-Adenosyl-L-methionine + Uroporphyrinogen III <=> 2 S-Adenosyl-L-homocysteine + Precorrin 2 (R03194, EC 2.1.1.107). Catalysed by uroporphyrinogen III methyltransferase / synthase: cobA.
(7) Precorrin 2 => Sirohydrochlorin. Precorrin 2 + NAD+ <=> Sirohydrochlorin + NADH + H+ (R03947, EC 1.3.1.76). Catalysed by precorrin-2 dehydrogenase: V4D30_04735.
(8) Sirohydrochlorin => Siroheme. Reaction R02864. No gene is listed for this step.

Thiamine biosynthesis, prokaryotes, AIR (+ DXP/tyrosine) => TMP/TPP (module M00127, partly present):
(1) Sulfur-carrier protein => Adenylyl-[sulfur-carrier protein]. Reaction R07459. No gene is listed for this step.
(2) Adenylyl-[sulfur-carrier protein] => Thiocarboxy-[sulfur-carrier protein]. Reaction R07461. No gene is listed for this step.
(3) New starting compound: L-Tyrosine => Iminoglycine. L-Tyrosine + S-Adenosyl-L-methionine + Reduced acceptor <=> Iminoglycine + 4-Cresol + 5'-Deoxyadenosine + L-Methionine + Acceptor (R10246, EC 4.1.99.19). Catalysed by 2-iminoacetate synthase: hydG (V4D30_01390).
(4) 1-Deoxy-D-xylulose 5-phosphate + Iminoglycine + Thiocarboxy-[sulfur-carrier protein] => 2-[(2R,5Z)-2-Carboxy-4-methylthiazol-5(2H)-ylidene]ethyl phosphate. 1-Deoxy-D-xylulose 5-phosphate + Iminoglycine + Thiocarboxy-[sulfur-carrier protein] <=> 2-[(2R,5Z)-2-Carboxy-4-methylthiazol-5(2H)-ylidene]ethyl phosphate + Sulfur-carrier protein + 2 H2O (R10247, EC 2.8.1.10). Catalysed by thiazole synthase: V4D30_09160.
(5) 2-[(2R,5Z)-2-Carboxy-4-methylthiazol-5(2H)-ylidene]ethyl phosphate => 2-(2-Carboxy-4-methylthiazol-5-yl)ethyl phosphate. Reaction R09977. No gene is listed for this step.
(6) New starting compound: Aminoimidazole ribotide => 4-Amino-2-methyl-5-(phosphooxymethyl)pyrimidine. Aminoimidazole ribotide + S-Adenosyl-L-methionine <=> 4-Amino-2-methyl-5-(phosphooxymethyl)pyrimidine + 5'-Deoxyadenosine + L-Methionine + Formate + CO (R03472, EC 4.1.99.17). Catalysed by phosphomethylpyrimidine synthase: thiC (V4D30_09150).
(7) 4-Amino-2-methyl-5-(phosphooxymethyl)pyrimidine => 4-Amino-5-hydroxymethyl-2-methylpyrimidine diphosphate. ATP + 4-Amino-2-methyl-5-(phosphooxymethyl)pyrimidine <=> ADP + 4-Amino-5-hydroxymethyl-2-methylpyrimidine diphosphate (R04509, EC 2.7.4.7). Catalysed by hydroxymethylpyrimidine/phosphomethylpyrimidine kinase: thiD (V4D30_05310).
(8) 4-Amino-5-hydroxymethyl-2-methylpyrimidine diphosphate + 2-(2-Carboxy-4-methylthiazol-5-yl)ethyl phosphate => Thiamin monophosphate. 4-Amino-5-hydroxymethyl-2-methylpyrimidine diphosphate + 2-(2-Carboxy-4-methylthiazol-5-yl)ethyl phosphate <=> Thiamin monophosphate + Diphosphate + CO2 (R10712, EC 2.5.1.3). Catalysed by thiamine-phosphate pyrophosphorylase: thiE (V4D30_03150), thiE (V4D30_09155).
(9) Thiamin monophosphate => Thiamin diphosphate. ATP + Thiamin monophosphate <=> ADP + Thiamin diphosphate (R00617, EC 2.7.4.16). Catalysed by thiamine-monophosphate kinase: thiL (V4D30_03915).

De novo pyrimidine biosynthesis, glutamine (+ PRPP) => UMP (module M00051, partly present):
(1) L-Glutamine => Carbamoyl phosphate. 2 ATP + L-Glutamine + HCO3- + H2O <=> 2 ADP + Orthophosphate + L-Glutamate + Carbamoyl phosphate (R00575, EC 6.3.5.5). Catalysed by carbamoyl-phosphate synthase large subunit: carB (V4D30_03775); carbamoyl-phosphate synthase small subunit: carA (V4D30_03765).
(2) Carbamoyl phosphate => N-Carbamoyl-L-aspartate. Carbamoyl phosphate + L-Aspartate <=> Orthophosphate + N-Carbamoyl-L-aspartate (R01397, EC 2.1.3.2). Catalysed by aspartate carbamoyltransferase catalytic subunit: V4D30_03755.
(3) N-Carbamoyl-L-aspartate => (S)-Dihydroorotate. (S)-Dihydroorotate + H2O <=> N-Carbamoyl-L-aspartate (R01993, EC 3.5.2.3). Catalysed by dihydroorotase: V4D30_03760.
(4) (S)-Dihydroorotate => Orotate. (S)-Dihydroorotate + NAD+ <=> Orotate + H+ + NADH (R01869, EC 1.3.1.14). Catalysed by dihydroorotate dehydrogenase electron transfer subunit: V4D30_09865; dihydroorotate dehydrogenase (NAD+) catalytic subunit: V4D30_09860.
(5) Orotate + 5-Phospho-alpha-D-ribose 1-diphosphate => Orotidine 5'-phosphate. Orotidine 5'-phosphate + Diphosphate <=> Orotate + 5-Phospho-alpha-D-ribose 1-diphosphate (R01870, EC 2.4.2.10). Catalysed by orotate phosphoribosyltransferase: pyrE (V4D30_07360).
(6) Orotidine 5'-phosphate => UMP. Orotidine 5'-phosphate <=> UMP + CO2 (R00965, EC 4.1.1.23). Catalysed by orotidine-5'-phosphate decarboxylase: pyrF (V4D30_07390).

Menaquinone biosynthesis, futalosine pathway (module M00930, partly present):
(1) Chorismate => 3-[(1-Carboxyvinyl)oxy]benzoate. Chorismate <=> 3-[(1-Carboxyvinyl)oxy]benzoate + H2O (R10666, EC 4.2.1.151). Catalysed by chorismate dehydratase: V4D30_09350.
(2) 3-[(1-Carboxyvinyl)oxy]benzoate => 6-Amino-6-deoxyfutalosine. S-Adenosyl-L-methionine + 3-[(1-Carboxyvinyl)oxy]benzoate + H2O <=> 6-Amino-6-deoxyfutalosine + L-Methionine + HCO3- (R10667, EC 2.5.1.120). Catalysed by aminodeoxyfutalosine synthase: mqnE (V4D30_09385).
(3) 6-Amino-6-deoxyfutalosine => Futalosine. Reaction R10695. No gene is listed for this step.
(4) Futalosine => Dehypoxanthine futalosine. Futalosine + H2O <=> Dehypoxanthine futalosine + Hypoxanthine (R08587, EC 3.2.2.26). Catalysed by futalosine hydrolase: V4D30_03835.
(5) Dehypoxanthine futalosine => Cyclic dehypoxanthine futalosine. Dehypoxanthine futalosine + S-Adenosyl-L-methionine <=> Cyclic dehypoxanthine futalosine + 5'-Deoxyadenosine + L-Methionine (R08588, EC 1.21.98.1). Catalysed by cyclic dehypoxanthinyl futalosine synthase: mqnC (V4D30_09380).
(6) Cyclic dehypoxanthine futalosine => 1,4-Dihydroxy-6-naphthoate. Cyclic dehypoxanthine futalosine <=> 1,4-Dihydroxy-6-naphthoate + Glycerone (R08589, EC 4.1.99.29). Catalysed by 5,8-dihydroxy-2-naphthoate synthase: V4D30_05270.

Lipoic acid biosynthesis, plants and bacteria, octanoyl-ACP => dihydrolipoyl-E2/H (module M00881, partly present):
(1) Octanoyl-[acp] => [Lipoyl-carrier protein E2]-N6-octanoyl-L-lysine. Reaction R12427. No gene is listed for this step.
(2) [Lipoyl-carrier protein E2]-N6-octanoyl-L-lysine => Enzyme N6-(dihydrolipoyl)lysine. [Lipoyl-carrier protein E2]-N6-octanoyl-L-lysine + [Fe-S] cluster scaffold protein carrying a [4Fe-4S]2+ cluster + 2 S-Adenosyl-L-methionine + 2 Reduced [2Fe-2S] ferredoxin + 8 H+ <=> Enzyme N6-(dihydrolipoyl)lysine + [Fe-S] cluster scaffold protein + 2 Hydrogen sulfide + 4 Fe2+ + 2 L-Methionine + 2 5'-Deoxyadenosine + 2 Oxidized [2Fe-2S] ferredoxin (R12423, EC 2.8.1.8). Catalysed by lipoyl synthase: lipA (V4D30_05475).
(3) From the substrate of step 1: Octanoyl-[acp] => [Glycine cleavage system H]-N6-octanoyl-L-lysine. Octanoyl-[acp] + Glycine cleavage system H <=> [Glycine cleavage system H]-N6-octanoyl-L-lysine + Acyl-carrier protein (R12428, EC 2.3.1.181). Catalysed by lipoyl(octanoyl) transferase: V4D30_03660.
(4) [Glycine cleavage system H]-N6-octanoyl-L-lysine => Dihydrolipoylprotein. [Glycine cleavage system H]-N6-octanoyl-L-lysine + [Fe-S] cluster scaffold protein carrying a [4Fe-4S]2+ cluster + 2 S-Adenosyl-L-methionine + 2 Reduced [2Fe-2S] ferredoxin + 8 H+ <=> Dihydrolipoylprotein + [Fe-S] cluster scaffold protein + 2 Hydrogen sulfide + 4 Fe2+ + 2 L-Methionine + 2 5'-Deoxyadenosine + 2 Oxidized [2Fe-2S] ferredoxin (R12424, EC 2.8.1.8). Catalysed by lipoyl synthase: lipA.

Further reactions:
- Cobyrinate => Cob(II)yrinate a,c diamide. Cobyrinate + 2 L-Glutamine + 2 ATP + 2 H2O <=> Cob(II)yrinate a,c diamide + 2 L-Glutamate + 2 ADP + 2 Orthophosphate (R05815, EC 6.3.5.11). Catalysed by cobyrinic acid a,c-diamide synthase: V4D30_08110.
- Hydrogenobyrinate => Hydrogenobyrinate a,c diamide. Hydrogenobyrinate + 2 L-Glutamine + 2 ATP + 2 H2O <=> Hydrogenobyrinate a,c diamide + 2 Orthophosphate + 2 L-Glutamate + 2 ADP (R05224, EC 6.3.5.9). Catalysed by cobyrinic acid a,c-diamide synthase: V4D30_08110.
- Hydrogenobyrinate a,c diamide => Cob(II)yrinate a,c diamide. Hydrogenobyrinate a,c diamide + Cobalt ion + ATP + H2O <=> Cob(II)yrinate a,c diamide + Orthophosphate + ADP + H+ (R05227, EC 6.6.1.2). Catalysed by cobaltochelatase CobN: V4D30_02600.
- Demethylmenaquinol => Menaquinol. Demethylmenaquinol + S-Adenosyl-L-methionine <=> Menaquinol + S-Adenosyl-L-homocysteine (R09736, EC 2.1.1.163). Catalysed by demethylmenaquinone methyltransferase / 2-methoxy-6-polyprenyl-1,4-benzoquinol methylase: V4D30_07860.
- 4-Hydroxybenzoate + all-trans-Polyprenyl diphosphate => 4-Hydroxy-3-polyprenylbenzoate. all-trans-Polyprenyl diphosphate + 4-Hydroxybenzoate <=> 4-Hydroxy-3-polyprenylbenzoate + Diphosphate (R05000, EC 2.5.1.39). Catalysed by 4-hydroxybenzoate polyprenyltransferase: V4D30_03325.
- 4-Hydroxy-3-polyprenylbenzoate => 2-Polyprenylphenol. 2-Polyprenylphenol + CO2 <=> 4-Hydroxy-3-polyprenylbenzoate (R04985, EC 4.1.1.98). Catalysed by 4-hydroxy-3-polyprenylbenzoate decarboxylase: V4D30_06360; flavin prenyltransferase: V4D30_01705.
- 2-Methoxy-6-all-trans-polyprenyl-1,4-benzoquinol => 5-Methoxy-2-methyl-3-(all-trans-polyprenyl)benzene-1,4-diol. S-Adenosyl-L-methionine + 2-Methoxy-6-all-trans-polyprenyl-1,4-benzoquinol <=> S-Adenosyl-L-homocysteine + 5-Methoxy-2-methyl-3-(all-trans-polyprenyl)benzene-1,4-diol (R09737, EC 2.1.1.201). Catalysed by demethylmenaquinone methyltransferase / 2-methoxy-6-polyprenyl-1,4-benzoquinol methylase: V4D30_07860.
- 6-(Hydroxymethyl)-7,8-dihydropterin => Dihydropteroate. 6-(Hydroxymethyl)-7,8-dihydropterin + 4-Aminobenzoate <=> Dihydropteroate + H2O (R03066, EC 2.5.1.15). Catalysed by dihydropteroate synthase: folP (V4D30_03700).
- 6-Hydroxymethyl-7,8-dihydropterin diphosphate => Dihydropteroate. 6-Hydroxymethyl-7,8-dihydropterin diphosphate + 4-Aminobenzoate <=> Diphosphate + Dihydropteroate (R03067, EC 2.5.1.15). Catalysed by dihydropteroate synthase: folP.
- Dihydropteroate => Dihydrofolate. ATP + Dihydropteroate + L-Glutamate <=> ADP + Orthophosphate + Dihydrofolate (R02237, EC 6.3.2.12, 6.3.2.17). Catalysed by dihydrofolate synthase / folylpolyglutamate synthase: V4D30_09785.
- D-Glucose 1-phosphate => UDP-glucose. UTP + D-Glucose 1-phosphate <=> Diphosphate + UDP-glucose (R00289, EC 2.7.7.9). Catalysed by UTP--glucose-1-phosphate uridylyltransferase: galU (V4D30_03925).
- UDP-glucose => UDP-glucuronate. UDP-glucose + H2O + 2 NAD+ <=> UDP-glucuronate + 2 NADH + 2 H+ (R00286, EC 1.1.1.22). Catalysed by UDPglucose 6-dehydrogenase: V4D30_01690.
- 3-Amino-2-oxopropyl phosphate => Pyridoxine phosphate. 3-Amino-2-oxopropyl phosphate + 1-Deoxy-D-xylulose 5-phosphate <=> Pyridoxine phosphate + Orthophosphate + 2 H2O (R05838, EC 2.6.99.2). Catalysed by pyridoxine 5-phosphate synthase: V4D30_06610.
- Pimelate => Pimeloyl-CoA. ATP + Pimelate + CoA <=> AMP + Diphosphate + Pimeloyl-CoA (R03209, EC 6.2.1.14). Catalysed by 6-carboxyhexanoate--CoA ligase: V4D30_01505.
- GTP => (8S)-3',8-Cyclo-7,8-dihydroguanosine 5'-triphosphate. GTP + S-Adenosyl-L-methionine + Reduced acceptor <=> (8S)-3',8-Cyclo-7,8-dihydroguanosine 5'-triphosphate + 5'-Deoxyadenosine + L-Methionine + Acceptor (R09394, EC 4.1.99.22). Catalysed by GTP 3',8-cyclase: moaA (V4D30_08135).
- (8S)-3',8-Cyclo-7,8-dihydroguanosine 5'-triphosphate => Precursor Z. (8S)-3',8-Cyclo-7,8-dihydroguanosine 5'-triphosphate + H2O <=> Precursor Z + Diphosphate (R11372, EC 4.6.1.17). Catalysed by cyclic pyranopterin monophosphate synthase: moaC (V4D30_01460).
- Adenylated molybdopterin => Molybdoenzyme molybdenum cofactor. Adenylated molybdopterin + Molybdate <=> Molybdoenzyme molybdenum cofactor + AMP + H2O (R09735, EC 2.10.1.1). Catalysed by molybdopterin molybdotransferase: V4D30_00425, glp (V4D30_06485).
- 8-Amino-7-(carboxyamino)nonanoate => Dethiobiotin. 8-Amino-7-(carboxyamino)nonanoate + ATP <=> Dethiobiotin + ADP + Orthophosphate (R12934, EC 6.3.3.3). Catalysed by dethiobiotin synthetase: bioD.
- Fe-coproporphyrin III => Heme. Fe-coproporphyrin III + 2 S-Adenosyl-L-methionine <=> Heme + 2 CO2 + 2 5'-Deoxyadenosine + 2 L-Methionine (R12002, EC 1.3.98.6). Catalysed by AdoMet-dependent heme synthase: V4D30_01520.
- Chorismate => 4-Amino-4-deoxychorismate. Chorismate + L-Glutamine <=> 4-Amino-4-deoxychorismate + L-Glutamate (R01716, EC 2.6.1.85). Catalysed by para-aminobenzoate synthetase component I: V4D30_07650.
- 4-Amino-4-deoxychorismate => 4-Aminobenzoate. 4-Amino-4-deoxychorismate <=> 4-Aminobenzoate + Pyruvate (R05553, EC 4.1.3.38). Catalysed by 4-amino-4-deoxychorismate lyase: V4D30_07655.
- Phylloquinone => Phylloquinol. Phylloquinone + NADH + H+ <=> Phylloquinol + NAD+ (R03816, EC 1.6.5.2). Catalysed by NAD(P)H dehydrogenase (quinone): wrbA (V4D30_02355).
- GTP => 7,8-Dihydroneopterin 3'-triphosphate. GTP + H2O <=> 7,8-Dihydroneopterin 3'-triphosphate + Formate (R00424, EC 3.5.4.16). Catalysed by GTP cyclohydrolase IA: folE (V4D30_00205).
- 7,8-Dihydroneopterin 3'-triphosphate => 6-Pyruvoyltetrahydropterin. 7,8-Dihydroneopterin 3'-triphosphate <=> 6-Pyruvoyltetrahydropterin + Triphosphate (R04286, EC 4.2.3.12). Catalysed by 6-pyruvoyltetrahydropterin/6-carboxytetrahydropterin synthase: queD (V4D30_05800).
- 4-Methyl-5-(2-phosphooxyethyl)thiazole + 4-Amino-5-hydroxymethyl-2-methylpyrimidine diphosphate => Thiamin monophosphate. 4-Amino-5-hydroxymethyl-2-methylpyrimidine diphosphate + 4-Methyl-5-(2-phosphooxyethyl)thiazole <=> Diphosphate + Thiamin monophosphate (R03223, EC 2.5.1.3). Catalysed by thiamine-phosphate pyrophosphorylase: thiE.
- Menaquinone => Menaquinol. Menaquinone + H+ + NADH <=> Menaquinol + NAD+ (R02964, EC 1.6.5.2). Catalysed by NAD(P)H dehydrogenase (quinone): wrbA.
- NAD+ => NADP+. ATP + NAD+ <=> ADP + NADP+ (R00104, EC 2.7.1.23). Catalysed by NAD+ kinase: V4D30_04035.
- 6-Hydroxymethyl-7,8-dihydropterin diphosphate => N-[(7,8-Dihydropterin-6-yl)methyl]-4-(beta-D-ribofuranosyl)aniline 5'-phosphate. 6-Hydroxymethyl-7,8-dihydropterin diphosphate + 4-(beta-D-Ribofuranosyl)aniline 5'-phosphate <=> N-[(7,8-Dihydropterin-6-yl)methyl]-4-(beta-D-ribofuranosyl)aniline 5'-phosphate + Diphosphate (R10339, EC 2.5.1.105). Catalysed by 7,8-dihydropterin-6-yl-methyl-4-(beta-D-ribofuranosyl)aminobenzene 5'-phosphate synthase: V4D30_06015.
- Tetrahydrofolate <=> THF-L-glutamate. ATP + Tetrahydrofolate + L-Glutamate <=> ADP + Orthophosphate + THF-L-glutamate (R00942, EC 6.3.2.17). Catalysed by dihydrofolate synthase / folylpolyglutamate synthase: V4D30_09785.
- UDP-glucuronate <=> UDP-D-galacturonate (R01385, EC 5.1.3.6). Catalysed by UDP-glucuronate 4-epimerase: V4D30_10010.
- 4-Amino-5-hydroxymethyl-2-methylpyrimidine => 4-Amino-2-methyl-5-(phosphooxymethyl)pyrimidine. ATP + 4-Amino-5-hydroxymethyl-2-methylpyrimidine <=> ADP + 4-Amino-2-methyl-5-(phosphooxymethyl)pyrimidine (R03471, EC 2.7.1.49). Catalysed by hydroxymethylpyrimidine/phosphomethylpyrimidine kinase: thiD.
- Enzyme N6-(dihydrolipoyl)lysine <=> Enzyme N6-(lipoyl)lysine. Enzyme N6-(dihydrolipoyl)lysine + NAD+ <=> Enzyme N6-(lipoyl)lysine + NADH + H+ (R07618, EC 1.8.1.4). Catalysed by dihydrolipoyl dehydrogenase: lpdA (V4D30_03295).
- L-Methionine => S-Adenosyl-L-methionine. Orthophosphate + Diphosphate + S-Adenosyl-L-methionine <=> ATP + L-Methionine + H2O (R00177, EC 2.5.1.6). Catalysed by S-adenosylmethionine synthetase: metK (V4D30_08315).
- Cob(I)alamin => Cobamide coenzyme. ATP + Cob(I)alamin <=> Triphosphate + Cobamide coenzyme (R01492, EC 2.5.1.17). Catalysed by cob(I)alamin adenosyltransferase: V4D30_08820.
- L-Cysteine => [Enzyme]-S-sulfanylcysteine. [Enzyme]-cysteine + L-Cysteine <=> [Enzyme]-S-sulfanylcysteine + L-Alanine (R07460, EC 2.8.1.7). Catalysed by cysteine desulfurase: V4D30_04410.
- THF-polyglutamate <=> THF-polyglutamate. ATP + THF-polyglutamate(n) + L-Glutamate <=> ADP + Orthophosphate + THF-polyglutamate(n+1) (R04241, EC 6.3.2.17). Catalysed by dihydrofolate synthase / folylpolyglutamate synthase: V4D30_09785.

Other genes on the map:
- folK (V4D30_03250): (GenBank) 2-amino-4-hydroxy-6-hydroxymethyldihydropteridine diphosphokinase [K00950; EC 2.7.6.3]

Modules complete in this genome:
- Adenine ribonucleotide biosynthesis, IMP => ADP,ATP (M00049)
- Pyrimidine ribonucleotide biosynthesis, UMP => UDP/UTP,CDP/CTP (M00052)
- C1-unit interconversion, prokaryotes (M00140)
- NAD biosynthesis, aspartate => quinolinate => NAD (M00115)
- Pantothenate biosynthesis, valine/L-aspartate => pantothenate (M00119)
- Coenzyme A biosynthesis, pantothenate => CoA (M00120)
- Cobalamin biosynthesis, cobyrinate a,c-diamide => cobalamin (M00122)
- Biotin biosynthesis, pimeloyl-ACP/CoA => biotin (M00123)
- Biotin biosynthesis, BioW pathway, pimelate => pimeloyl-CoA => biotin (M00577)
